# Cardiolipin Biosynthesis CL(16:0/18:3(6Z,9Z,12Z)/22:0/22:1(13Z)) (SMP0081173, PW082189)

Organism: Arabidopsis thaliana
Category: Metabolite Pathway / Metabolic

## Steps
1. NADH + Dihydroxyacetone phosphate + Hydrogen Ion => NAD + Glycerol 3-phosphate; catalysed by Glycerol-3-phosphate dehydrogenase [NAD(+)], chloroplastic (DHAPRD)
2. Palmityl-CoA + Glycerol 3-phosphate => Coenzyme A + LPA(16:0/0:0); catalysed by glycerol-3-phosphate acyltransferase 1 (GPAT1)
3. LPA(16:0/0:0) + gamma-Linolenoyl-CoA => PA(16:0/18:3(6Z,9Z,12Z)) + Coenzyme A; catalysed by 1-acyl-sn-glycerol-3-phosphate acyltransferase 3 (LPAT3)
4. Transport: PA(16:0/18:3(6Z,9Z,12Z)) [Mitochondrial Outer Membrane] => PA(16:0/18:3(6Z,9Z,12Z)) [Mitochondrial Inner Membrane]
5. PA(16:0/18:3(6Z,9Z,12Z)) + Cytidine triphosphate => CDP-DG(16:0/18:3(6Z,9Z,12Z)) + Pyrophosphate; catalysed by Phosphatidate cytidylyltransferase 1 (CDS1); EC 2.7.7.41
6. CDP-DG(16:0/18:3(6Z,9Z,12Z)) + Glycerol 3-phosphate => Cytidine monophosphate + PGP(16:0/18:3(6Z,9Z,12Z)); catalysed by CDP-diacylglycerol--glycerol-3-phosphate 3-phosphatidyltransferase 1, chloroplastic (PGP1); EC 2.7.8.5
7. Water + PGP(16:0/18:3(6Z,9Z,12Z)) => PG(16:0/18:3(6Z,9Z,12Z)) + Phosphate; catalysed by Putative dual specificity protein phosphatase DSP8 (AT2G35680)
8. PG(16:0/18:3(6Z,9Z,12Z)) + CDP-DG(22:0/22:1(13Z)) => Cytidine monophosphate + CL(16:0/18:3(6Z,9Z,12Z)/22:0/22:1(13Z)); catalysed by Cardiolipin synthase (CMP-forming), mitochondrial (CLS)

## Linked pathways
Glycolysis via Dihydroxyacetone phosphate

## Proteins
Cardiolipin synthase (CMP-forming), mitochondrial (CLS, Q93YW7); Phosphatidate cytidylyltransferase 1 (CDS1, O04928); 1-acyl-sn-glycerol-3-phosphate acyltransferase 3 (LPAT3, Q9SYC8); Putative dual specificity protein phosphatase DSP8 (AT2G35680, Q9ZQP1); glycerol-3-phosphate acyltransferase 1 (GPAT1, Q9SHJ5); CDP-diacylglycerol--glycerol-3-phosphate 3-phosphatidyltransferase 1, chloroplastic (PGP1, O80952); Glycerol-3-phosphate dehydrogenase [NAD(+)] 1, chloroplastic (DHAPRD, Q9SCX9)

## Metabolites
CDP-DG(16:0/18:3(6Z,9Z,12Z)); CDP-DG(22:0/22:1(13Z)); CL(16:0/18:3(6Z,9Z,12Z)/22:0/22:1(13Z)); Coenzyme A; Cytidine monophosphate; Cytidine triphosphate; Dihydroxyacetone phosphate; Glycerol 3-phosphate; Hydrogen Ion; LPA(16:0/0:0); NAD; NADH; PA(16:0/18:3(6Z,9Z,12Z)); PG(16:0/18:3(6Z,9Z,12Z)); PGP(16:0/18:3(6Z,9Z,12Z)); Palmityl-CoA; Phosphate; Pyrophosphate; Water; gamma-Linolenoyl-CoA

## Description
Cardiolipin (CL) is an important component of the inner mitochondrial membrane, and it is essential for the optimal function of numerous enzymes that are involved in mitochondrial energy metabolism (Wikipedia). Cardiolipin biosynthesis occurs mainly in the mitochondria. All membrane-localized enzymes are coloured dark green in the image. First, dihydroxyacetone phosphate (or glycerone phosphate) from glycolysis is used by the chloroplastic enzyme glycerol-3-phosphate dehydrogenase [NAD(+)] to synthesize sn-glycerol 3-phosphate. Second, the mitochondrial enzyme glycerol-3-phosphate acyltransferase esterifies an acyl-group to the sn-1 position of sn-glycerol 3-phosphate to form 1-acyl-sn-glycerol 3-phosphate (lysophosphatidic acid or LPA). Third, the enzyme 1-acyl-sn-glycerol-3-phosphate acyltransferase converts LPA into phosphatidic acid (PA or 1,2-diacyl-sn-glycerol 3-phosphate) by esterifying an acyl-group to the sn-2 position of the glycerol backbone. PA is then transferred to the inner mitochondrial membrane to continue cardiolipin synthesis. Fourth, magnesium-dependent phosphatidate cytidylyltransferase catalyzes the conversion of PA into CDP-diacylglycerol. Fifth, CDP-diacylglycerol--glycerol-3-phosphate 3-phosphatidyltransferase synthesizes phosphatidylglycerophosphate (PGP). Sixth, phosphatidylglycerophosphatase and protein-tyrosine phosphatase dephosphorylates PGP to form phosphatidylglycerol (PG). Last, cardiolipin synthase catalyzes the synthesis of cardiolipin by transferring a phosphatidyl group from a second CDP-diacylglycerol to PG. It requires a divalent metal cation cofactor.

## References
PMID 22409430, PMID 22303259, PMID 9628582, PMID 27862469, PMID 14593172, PMID 12897259, PMID 11130712, PMID 14993207, PMID 9085581, PMID 12068104, PMID 10617197